28026.0 (lanl/friendlyNets): ubiquinol-8 biosynthesis (eukaryotic)
Organism: Bifidobacterium pseudocatenulatum
3 reactions.
The model file names no subsystems; reactions are grouped by the subsystem or pathway that their identifiers have in BiGG, VMH, KEGG or MetaCyc, so a group may be only a fragment of its pathway.

- NADPH + O2 + H+ + 3-Octaprenyl-4-hydroxybenzoate -> 3,4-dihydroxy-5-all-trans-octaprenylbenzoate + H2O + NADP in the cytosol. RXN-9277 (EC 1.14.13.-), no gene assigned.
- S-Adenosyl-L-methionine + 3,4-dihydroxy-5-all-trans-octaprenylbenzoate -> S-Adenosyl-homocysteine + H+ + 3-(3,7,11,15,19,23-octamethyltetracosa-2,6,10,14,18,22-hexaenyl) -4-hydroxy-5-methoxy-benzoic acid in the cytosol. 3-octaprenyl-4,5-dihydroxybenzoate methyltransferase (EC 2.1.1.114), no gene assigned.
- 3-(3,7,11,15,19,23-octamethyltetracosa-2,6,10,14,18,22-hexaenyl) -4-hydroxy-5-methoxy-benzoic acid + H+ -> CO2 + 2-Octaprenyl-6-methoxyphenol in the cytosol. RXN-9283 (EC 4.1.1.-), no gene assigned.